AGORA2 Escherichia coli DEC4A: Pyruvate metabolism
Organism: Escherichia coli DEC4A
33 reactions and 63 genes.

- H2O + S-(2-Hydroxyacyl)glutathione <-> 2-Hydroxy carboxylate + Reduced glutathione in the cytosol. S-(2-Hydroxyacyl)glutathione hydrolase, encoded by WP_000286494.1.
- Reduced glutathione + methylglyoxal -> (R)-S-lactoylglutathionate(1-) in the cytosol. Lactoylglutathione Lyase (EC 4.4.1.5), encoded by BD60_RS14840 or WP_001237796.1.
- H2O + (R)-S-lactoylglutathionate(1-) -> Reduced glutathione + H+ + D-lactate in the cytosol. Hydroxyacylglutathione Hydrolase (EC 3.1.2.6), encoded by (BD60_RS22440 or WP_001052715.1) or WP_000286494.1.
- 2 Ferricytochrome c + D-lactate -> 2 Ferrocytochrome C + 2 H+ + Pyruvate in the cytosol. D-Lactate dehydrogenase irreversible (EC 1.1.2.4, 1.1.2.5), encoded by BD60_RS12155 or WP_000097342.1 or BD60_RS16595.
- 2-Oxobutanoate + H+ + Pyruvate -> (S)-2-Aceto-2-hydroxybutanoate + CO2 in the cytosol. 2-aceto-2-hydroxybutanoate synthase (EC 2.2.1.6), encoded by WP_000168421.1 or WP_000751612.1.
- D-lactate + NAD+ <-> H+ + NADH + Pyruvate in the cytosol. D-Lactate Dehydrogenase (EC 1.1.1.28), encoded by (BD60_RS12155 or BD60_RS16595 or WP_000097342.1) or (WP_000097342.1 or BD60_RS16595 or BD60_RS12155).
- CoA + Pyruvate -> Acetyl-CoA + Formate in the cytosol. pyruvate formate lyase (EC 2.3.1.54), encoded by (BD60_RS20240 or BD60_RS03260 or BD60_RS07520) or (BD60_RS20670 or BD60_RS20245 or BD60_RS03255).
- Acetaldehyde + CoA + NAD+ <-> Acetyl-CoA + H+ + NADH in the cytosol. acetaldehyde dehydrogenase (acetylating) (EC 1.2.1.10), encoded by BD60_RS10670 or WP_000044300.1.
- Acetyl-CoA + Carboxybiotin-carboxyl-carrier protein -> Holocarboxylase (biotin covalent bound to Lys residue of apoC) + Malonyl-CoA in the cytosol. Acetyl-CoA:carbon-dioxide ligase (ADP-forming) (EC 6.4.1.2), encoded by BD60_RS24065 and BD60_RS11275.
- Acetyl-CoA + CO2 + Reduced ferredoxin <-> CoA + Oxidized ferredoxin + H+ + Pyruvate in the cytosol. Pyruvate-flavodoxin oxidoreductase (EC 1.2.7.-) (EC 1.2.7.1), encoded by BD60_RS16585.
- H2O + Pyruvate + Ubiquinone-8 -> Acetate + CO2 + Ubiquinol-8 in the cytosol. pyruvate oxidase (EC 1.2.2.2), encoded by BD60_RS20390.
- Acetate + ATP <-> Acetyl phosphate + ADP in the cytosol. acetate kinase (EC 2.7.2.1), encoded by (WP_000095707.1 or BD60_RS07515 or BD60_RS11375) or (BD60_RS07515 or WP_001301837.1).
- Acetyl phosphate + H2O -> Acetate + H+ + phosphate in the cytosol. acylphosphatase (2) (EC 3.6.1.7), encoded by BD60_RS19920.
- Acetate + Diphosphate -> Acetyl phosphate + phosphate in the cytosol. Pyrophosphate:acetate phosphotransferase, encoded by BD60_RS22215 or WP_000038002.1 or WP_000661633.1 or WP_000855395.1 or BD60_RS23410.
- Acetyl-CoA + phosphate <-> Acetyl phosphate + CoA in the cytosol. phosphotransacetylase (EC 2.3.1.8), encoded by BD60_RS11370 or WP_000582946.1 or WP_000086716.1.
- H+ + O2 + phosphate + Pyruvate -> Acetyl phosphate + CO2 + Hydrogen peroxide in the cytosol. pyruvate oxidase (EC 1.2.3.3), encoded by WP_000815358.1.
- Formate + H+ -> CO2 + Hydrogen in the cytosol. Formate-hydrogen lyase (EC 1.2.1.2, 1.12.1.2), no gene assigned.
- D-lactate + Ubiquinone-8 -> Pyruvate + Ubiquinol-8 in the cytosol. D-lactate dehydrogenase (EC 1.1.2.4), encoded by WP_000097342.1 or BD60_RS16595 or BD60_RS12155.
- Aminoacetaldehyde + H2O + NAD+ <-> Glycine + 2 H+ + NADH in the cytosol. aldehyde dehydrogenase (aminoacetaldehyde, nad[c]) (EC 1.2.1.3), encoded by WP_000153502.1 or WP_001301920.1 or WP_001075665.1 or WP_000048659.1 or WP_000115947.1.
- (R)-Acetoin <-> (S)-Acetoin in the cytosol. (R)-Acetoin racemase, encoded by BD60_RS06555 or WP_000816280.1.
- CO2 + NADH + Succinyl-CoA -> 2-Oxoglutarate + CoA + NAD+ in the cytosol. 2-Oxogluterate synthase (EC 1.2.4.2, 1.8.1.4, 2.3.1.61), encoded by BD60_RS21375 or BD60_RS21370.
- D-Glyceraldehyde + H+ + NADH <-> Glycerol + NAD+ in the cytosol. alcohol dehydrogenase (glycerol) (EC 1.1.1.1), encoded by (BD60_RS01895 or BD60_RS16965 or BD60_RS05390 or BD60_RS23370) or WP_001186359.1.
- (S)-lactaldehyde + NAD+ -> H+ + methylglyoxal + NADH in the cytosol. Alcohol Dehydrogenase (L-Lactaldehyde) (EC 1.1.1.21, 1.1.1.6), encoded by WP_001186359.1.
- H2O + (S)-lactaldehyde + NAD+ -> 2 H+ + L-lactate + NADH in the cytosol. Lactaldehyde Dehydrogenase (EC 1.2.1.22), encoded by BD60_RS05400 or BD60_RS16675.
- L-lactate -> Acetaldehyde + Formate in the cytosol. S lactate acetaldehyde lyase formate forming, encoded by BD60_RS01410.
- 2 Ferricytochrome c + L-lactate -> 2 Ferrocytochrome C + 2 H+ + Pyruvate in the cytosol. L-Lactate dehydrogenase, irreversible, encoded by BD60_RS05310.
- L-lactate + Ubiquinone-8 -> Pyruvate + Ubiquinol-8 in the cytosol. L-Lactate dehydrogenase (ubiquinone) (EC 1.1.2.3), encoded by BD60_RS05310.
- L-lactate + Menaquinone 8 -> Menaquinol 8 + Pyruvate in the cytosol. L-Lactate dehydrogenase (menaquinone) (EC 1.1.2.3), encoded by BD60_RS05310.
- glycolaldehyde + H+ + NADH <-> 1,2-Ethanediol + NAD+ in the cytosol. Lactaldehyde reductase (glycolaldehyde), encoded by WP_000013588.1 or BD60_RS09095.
- L-malate + NADP+ -> CO2 + NADPH + Pyruvate in the cytosol. Malic Enzyme (NADP) (EC 1.1.1.40), encoded by BD60_RS10630.
- Dihydroxyacetone phosphate -> methylglyoxal + phosphate in the cytosol. Methylglyoxal Synthase (EC 4.2.3.3), encoded by WP_000424181.1 or BD60_RS19950.
- CO2 + H2O + Phosphoenolpyruvate -> H+ + Oxaloacetate + phosphate in the cytosol. phosphoenolpyruvate carboxylase (EC 4.1.1.31), encoded by BD60_RS03235 or WP_001005582.1.
- Oxaloacetate + Diphosphate -> CO2 + Phosphoenolpyruvate + phosphate in the cytosol. Pyrophosphate:oxaloacetate carboxy-lyase (transphosphorylating), encoded by WP_000122080.1 or BD60_RS08485.

Genes: WP_000286494.1, WP_000153502.1, WP_001301920.1, WP_001075665.1, WP_000048659.1, WP_000115947.1, BD60_RS10670, WP_000044300.1, BD60_RS24065, BD60_RS11275, WP_000168421.1, WP_000751612.1, WP_000095707.1, BD60_RS07515, BD60_RS11375, WP_001301837.1, BD60_RS06555, WP_000816280.1, BD60_RS19920, BD60_RS21375, BD60_RS21370, BD60_RS01895, BD60_RS16965, BD60_RS05390, BD60_RS23370, WP_001186359.1, BD60_RS12155, WP_000097342.1, BD60_RS16595, BD60_RS22440, WP_001052715.1, BD60_RS01410, BD60_RS05400, BD60_RS16675, WP_000013588.1, BD60_RS09095, BD60_RS14840, WP_001237796.1, BD60_RS05310, BD60_RS10630, WP_000424181.1, BD60_RS19950, BD60_RS20240, BD60_RS03260, BD60_RS07520, BD60_RS20670, BD60_RS20245, BD60_RS03255, BD60_RS16585, BD60_RS20390, BD60_RS03235, WP_001005582.1, BD60_RS22215, WP_000038002.1, WP_000661633.1, WP_000855395.1, BD60_RS23410, WP_000122080.1, BD60_RS08485, BD60_RS11370, WP_000582946.1, WP_000086716.1, WP_000815358.1